blankName (saracardoso/Metabolic_Models): Transport reactions (part 10 of 22)
Organism: Homo sapiens
4034 reactions and 586 genes.

1454. MAR01752
   tetraHCA [mitochondria] -> tetraHCA [cytosol]
   Evidence: PMID 12543708 Closed in the default model.

1455. MAR01753
   3,7,24THCA [mitochondria] -> 3,7,24THCA [cytosol]
   Evidence: PMID 12543708 Closed in the default model.

1456. MAR01758
   25(R)TetraHCA-CoA [cytosol] -> 25(R)TetraHCA-CoA [peroxisome]
   Evidence: PMID 12543708 Closed in the default model.

1457. MAR01759
   3,7,24THCA-CoA [cytosol] -> 3,7,24THCA-CoA [peroxisome]
   Evidence: PMID 12543708 Closed in the default model.

1458. MAR01764
   27-hydroxycholesterol [cytosol] -> 27-hydroxycholesterol [mitochondria] Closed in the default model.

1459. MAR01772
   5beta-cholestane-3alpha,7alpha,12alpha,26-tetrol [cytosol] -> 5beta-cholestane-3alpha,7alpha,12alpha,26-tetrol [mitochondria]
   Evidence: PMID 12543708 Closed in the default model.

1460. MAR01774
   5beta-cholestane-3alpha,7alpha,26-triol [cytosol] -> 5beta-cholestane-3alpha,7alpha,26-triol [mitochondria]
   Evidence: PMID 12543708 Closed in the default model.

1461. MAR01854
   chenodiol [cytosol] -> chenodiol [endoplasmic reticulum]
   Evidence: PMID 15975683 Closed in the default model.

1462. MAR01857
   2 ATP [peroxisome] + 2 H2O [peroxisome] + taurocholate [peroxisome] -> 2 ADP [peroxisome] + 2 H+ [peroxisome] + 2 Pi [peroxisome] + taurocholate [extracellular]
   Evidence: PMID 12663868, 14716480, 15209530, 15297262, 1599411, 17416343, 9068608 Closed in the default model.

1463. MAR01855
   Na+ [extracellular] + taurocholate [extracellular] -> Na+ [cytosol] + taurocholate [cytosol]
   Genes: SLC10A1
   Evidence: PMID 6469982 Closed in the default model.

1464. Bile Acid Transport by ABCa8 (MAR09906)
   ATP [cytosol] + H2O [cytosol] + taurocholate [extracellular] -> ADP [cytosol] + H+ [cytosol] + Pi [cytosol] + taurocholate [cytosol]
   Genes: ABCA8 Closed in the default model.

1465. MAR01861
   2 ATP [peroxisome] + 2 H2O [peroxisome] + taurochenodeoxycholate [peroxisome] -> 2 ADP [peroxisome] + 2 H+ [peroxisome] + 2 Pi [peroxisome] + taurochenodeoxycholate [extracellular]
   Evidence: PMID 15297262, 17416343 Closed in the default model.

1466. Bile Acid Intracellular Transport (MAR01733), EC 4.2.1.17
   taurochenodeoxycholate [extracellular] -> taurochenodeoxycholate [cytosol] Closed in the default model.

1467. MAR04271, EC 1.6.1.1, 1.6.1.2
   NADH [mitochondria] + NADP+ [mitochondria] + H+ [inner mitochondria] -> H+ [mitochondria] + NAD+ [mitochondria] + NADPH [mitochondria]
   Genes: NNT
   Evidence: PMID 10216162, 12223207 Closed in the default model.

1468. MAR00004
   1-acylglycerol-chylomicron pool [extracellular] -> 1-acylglycerol-chylomicron pool [cytosol] Closed in the default model.

1469. MAR00015
   NEFA blood pool in -> 0.0048 (10Z)-heptadecenoic acid + 0.0016 (11Z,14Z)-eicosadienoic acid + 0.0016 (11Z,14Z,17Z)-eicosatrienoic acid + 0.0001 (13Z)-eicosenoic acid + 0.0001 (13Z)-octadecenoic acid + 0.0001 (13Z,16Z)-docosadienoic acid + 0.0001 (4Z,7Z,10Z,13Z,16Z)-DPA + 0.0001 (6Z,9Z)-octadecadienoic acid + 0.0001 (6Z,9Z,12Z,15Z,18Z)-TPA + 0.0001 (6Z,9Z,12Z,15Z,18Z,21Z)-THA + 0.0001 (7Z)-octadecenoic acid + 0.0001 (7Z)-tetradecenoic acid + 0.0001 (9E)-tetradecenoic acid + 0.0001 (9Z,12Z,15Z,18Z)-TTA + 0.0001 (9Z,12Z,15Z,18Z,21Z)-TPA + 0.0001 10,13,16,19-docosatetraenoic acid + 0.0001 10,13,16-docosatriynoic acid + 0.0001 12,15,18,21-tetracosatetraenoic acid + 0.0001 13,16,19-docosatrienoic acid + 0.0001 7-palmitoleic acid + 0.0001 8,11-eicosadienoic acid + 0.0001 9-eicosenoic acid + 0.0001 9-heptadecylenic acid + 0.0017 adrenic acid + 0.0137 arachidonate + 0.0007 behenic acid + 0.0005 cerotic acid + 0.0001 cis-cetoleic acid + 0.0002 cis-erucic acid + 0.0001 cis-gondoic acid + 0.0001 cis-vaccenic acid + 0.0046 DHA + 0.0025 dihomo-gamma-linolenate + 0.0019 DPA + 0.0011 eicosanoate + 0.0001 elaidate + 0.002 EPA + 0.0048 gamma-linolenate + 0.0001 henicosanoic acid + 0.0034 lauric acid + 0.0012 lignocerate + 0.071 linoleate + 0.0005 linolenate + 0.0056 margaric acid + 0.0005 mead acid + 0.0283 myristic acid + 0.0003 nervonic acid + 0.0001 nonadecylic acid + 0.3746 oleate + 0.0001 omega-3-arachidonic acid + 0.2949 palmitate + 0.0686 palmitolate + 0.003 pentadecylic acid + 0.0001 physeteric acid + 0.1031 stearate + 0.0001 stearidonic acid + 0.0002 tricosanoic acid + 0.0001 tridecylic acid + 0.0001 ximenic acid  (extracellular) Closed in the default model.

1470. MAR00240
   (10Z)-heptadecenoic acid [extracellular] -> (10Z)-heptadecenoic acid [cytosol]
   Genes: SLC27A6 or FABP3 or SLC27A1 or CD36 or SLC27A3 or FABP2 or FABP1 or FABP7 or FABP5 or SLC27A4 or FABP6 or FABP4 or FABP12 or FABP9

1471. MAR00243
   (10Z)-heptadecenoic acid [cytosol] + ATP [cytosol] + H2O [cytosol] -> (10Z)-heptadecenoic acid [extracellular] + ADP [cytosol] + H+ [cytosol] + Pi [cytosol]
   Genes: ABCA1

1472. MAR00428
   (11Z,14Z)-eicosadienoic acid [extracellular] -> (11Z,14Z)-eicosadienoic acid [cytosol]
   Genes: SLC27A6 or FABP3 or SLC27A1 or CD36 or SLC27A3 or FABP2 or FABP1 or FABP7 or FABP5 or SLC27A4 or FABP6 or FABP4 or FABP12 or FABP9

1473. MAR00431
   (11Z,14Z)-eicosadienoic acid [cytosol] + ATP [cytosol] + H2O [cytosol] -> (11Z,14Z)-eicosadienoic acid [extracellular] + ADP [cytosol] + H+ [cytosol] + Pi [cytosol]
   Genes: ABCA1

1474. MAR00380
   (11Z,14Z,17Z)-eicosatrienoic acid [extracellular] -> (11Z,14Z,17Z)-eicosatrienoic acid [cytosol]
   Genes: SLC27A6 or FABP3 or SLC27A1 or CD36 or SLC27A3 or FABP2 or FABP1 or FABP7 or FABP5 or SLC27A4 or FABP6 or FABP4 or FABP12 or FABP9

1475. MAR00383
   (11Z,14Z,17Z)-eicosatrienoic acid [cytosol] + ATP [cytosol] + H2O [cytosol] -> (11Z,14Z,17Z)-eicosatrienoic acid [extracellular] + ADP [cytosol] + H+ [cytosol] + Pi [cytosol]
   Genes: ABCA1

1476. MAR00288
   (13Z)-eicosenoic acid [extracellular] -> (13Z)-eicosenoic acid [cytosol]
   Genes: SLC27A6 or FABP3 or SLC27A1 or CD36 or SLC27A3 or FABP2 or FABP1 or FABP7 or FABP5 or SLC27A4 or FABP6 or FABP4 or FABP12 or FABP9

1477. MAR00291
   (13Z)-eicosenoic acid [cytosol] + ATP [cytosol] + H2O [cytosol] -> (13Z)-eicosenoic acid [extracellular] + ADP [cytosol] + H+ [cytosol] + Pi [cytosol]
   Genes: ABCA1

1478. MAR00254
   (13Z)-octadecenoic acid [extracellular] -> (13Z)-octadecenoic acid [cytosol]
   Genes: SLC27A6 or FABP3 or SLC27A1 or CD36 or SLC27A3 or FABP2 or FABP1 or FABP7 or FABP5 or SLC27A4 or FABP6 or FABP4 or FABP12 or FABP9

1479. MAR00257
   (13Z)-octadecenoic acid [cytosol] + ATP [cytosol] + H2O [cytosol] -> (13Z)-octadecenoic acid [extracellular] + ADP [cytosol] + H+ [cytosol] + Pi [cytosol]
   Genes: ABCA1

1480. MAR00432
   (13Z,16Z)-docosadienoic acid [extracellular] -> (13Z,16Z)-docosadienoic acid [cytosol]
   Genes: SLC27A6 or FABP3 or SLC27A1 or CD36 or SLC27A3 or FABP2 or FABP1 or FABP7 or FABP5 or SLC27A4 or FABP6 or FABP4 or FABP12 or FABP9

1481. MAR00435
   (13Z,16Z)-docosadienoic acid [cytosol] + ATP [cytosol] + H2O [cytosol] -> (13Z,16Z)-docosadienoic acid [extracellular] + ADP [cytosol] + H+ [cytosol] + Pi [cytosol]
   Genes: ABCA1

1482. MAR00424
   (4Z,7Z,10Z,13Z,16Z)-DPA [extracellular] -> (4Z,7Z,10Z,13Z,16Z)-DPA [cytosol]
   Genes: SLC27A6 or FABP3 or SLC27A1 or CD36 or SLC27A3 or FABP2 or FABP1 or FABP7 or FABP5 or SLC27A4 or FABP6 or FABP4 or FABP12 or FABP9

1483. MAR00427
   (4Z,7Z,10Z,13Z,16Z)-DPA [cytosol] + ATP [cytosol] + H2O [cytosol] -> (4Z,7Z,10Z,13Z,16Z)-DPA [extracellular] + ADP [cytosol] + H+ [cytosol] + Pi [cytosol]
   Genes: ABCA1

1484. MAR00274
   (6Z,9Z)-octadecadienoic acid [extracellular] -> (6Z,9Z)-octadecadienoic acid [cytosol]
   Genes: SLC27A6 or FABP3 or SLC27A1 or CD36 or SLC27A3 or FABP2 or FABP1 or FABP7 or FABP5 or SLC27A4 or FABP6 or FABP4 or FABP12 or FABP9

1485. MAR00277
   (6Z,9Z)-octadecadienoic acid [cytosol] + ATP [cytosol] + H2O [cytosol] -> (6Z,9Z)-octadecadienoic acid [extracellular] + ADP [cytosol] + H+ [cytosol] + Pi [cytosol]
   Genes: ABCA1

1486. MAR00420
   (6Z,9Z,12Z,15Z,18Z)-TPA [extracellular] -> (6Z,9Z,12Z,15Z,18Z)-TPA [cytosol]
   Genes: SLC27A6 or FABP3 or SLC27A1 or CD36 or SLC27A3 or FABP2 or FABP1 or FABP7 or FABP5 or SLC27A4 or FABP6 or FABP4 or FABP12 or FABP9

1487. MAR00423
   (6Z,9Z,12Z,15Z,18Z)-TPA [cytosol] + ATP [cytosol] + H2O [cytosol] -> (6Z,9Z,12Z,15Z,18Z)-TPA [extracellular] + ADP [cytosol] + H+ [cytosol] + Pi [cytosol]
   Genes: ABCA1

1488. MAR00372
   (6Z,9Z,12Z,15Z,18Z,21Z)-THA [extracellular] -> (6Z,9Z,12Z,15Z,18Z,21Z)-THA [cytosol]
   Genes: SLC27A6 or FABP3 or SLC27A1 or CD36 or SLC27A3 or FABP2 or FABP1 or FABP7 or FABP5 or SLC27A4 or FABP6 or FABP4 or FABP12 or FABP9

1489. MAR00375
   (6Z,9Z,12Z,15Z,18Z,21Z)-THA [cytosol] + ATP [cytosol] + H2O [cytosol] -> (6Z,9Z,12Z,15Z,18Z,21Z)-THA [extracellular] + ADP [cytosol] + H+ [cytosol] + Pi [cytosol]
   Genes: ABCA1

1490. MAR00270
   (7Z)-octadecenoic acid [extracellular] -> (7Z)-octadecenoic acid [cytosol]
   Genes: SLC27A6 or FABP3 or SLC27A1 or CD36 or SLC27A3 or FABP2 or FABP1 or FABP7 or FABP5 or SLC27A4 or FABP6 or FABP4 or FABP12 or FABP9

1491. MAR00273
   (7Z)-octadecenoic acid [cytosol] + ATP [cytosol] + H2O [cytosol] -> (7Z)-octadecenoic acid [extracellular] + ADP [cytosol] + H+ [cytosol] + Pi [cytosol]
   Genes: ABCA1

1492. MAR00203
   (7Z)-tetradecenoic acid [extracellular] -> (7Z)-tetradecenoic acid [cytosol]
   Genes: SLC27A6 or FABP3 or SLC27A1 or CD36 or SLC27A3 or FABP2 or FABP1 or FABP7 or FABP5 or SLC27A4 or FABP6 or FABP4 or FABP12 or FABP9

1493. MAR00207
   (7Z)-tetradecenoic acid [cytosol] + ATP [cytosol] + H2O [cytosol] -> (7Z)-tetradecenoic acid [extracellular] + ADP [cytosol] + H+ [cytosol] + Pi [cytosol]
   Genes: ABCA1

1494. MAR00199
   (9E)-tetradecenoic acid [extracellular] -> (9E)-tetradecenoic acid [cytosol]
   Genes: SLC27A6 or FABP3 or SLC27A1 or CD36 or SLC27A3 or FABP2 or FABP1 or FABP7 or FABP5 or SLC27A4 or FABP6 or FABP4 or FABP12 or FABP9

1495. MAR00202
   (9E)-tetradecenoic acid [cytosol] + ATP [cytosol] + H2O [cytosol] -> (9E)-tetradecenoic acid [extracellular] + ADP [cytosol] + H+ [cytosol] + Pi [cytosol]
   Genes: ABCA1

1496. MAR00416
   (9Z,12Z,15Z,18Z)-TTA [extracellular] -> (9Z,12Z,15Z,18Z)-TTA [cytosol]
   Genes: SLC27A6 or FABP3 or SLC27A1 or CD36 or SLC27A3 or FABP2 or FABP1 or FABP7 or FABP5 or SLC27A4 or FABP6 or FABP4 or FABP12 or FABP9

1497. MAR00419
   (9Z,12Z,15Z,18Z)-TTA [cytosol] + ATP [cytosol] + H2O [cytosol] -> (9Z,12Z,15Z,18Z)-TTA [extracellular] + ADP [cytosol] + H+ [cytosol] + Pi [cytosol]
   Genes: ABCA1

1498. MAR00368
   (9Z,12Z,15Z,18Z,21Z)-TPA [extracellular] -> (9Z,12Z,15Z,18Z,21Z)-TPA [cytosol]
   Genes: SLC27A6 or FABP3 or SLC27A1 or CD36 or SLC27A3 or FABP2 or FABP1 or FABP7 or FABP5 or SLC27A4 or FABP6 or FABP4 or FABP12 or FABP9

1499. MAR00371
   (9Z,12Z,15Z,18Z,21Z)-TPA [cytosol] + ATP [cytosol] + H2O [cytosol] -> (9Z,12Z,15Z,18Z,21Z)-TPA [extracellular] + ADP [cytosol] + H+ [cytosol] + Pi [cytosol]
   Genes: ABCA1

1500. MAR00388
   10,13,16,19-docosatetraenoic acid [extracellular] -> 10,13,16,19-docosatetraenoic acid [cytosol]
   Genes: SLC27A6 or FABP3 or SLC27A1 or CD36 or SLC27A3 or FABP2 or FABP1 or FABP7 or FABP5 or SLC27A4 or FABP6 or FABP4 or FABP12 or FABP9

1501. MAR00391
   10,13,16,19-docosatetraenoic acid [cytosol] + ATP [cytosol] + H2O [cytosol] -> 10,13,16,19-docosatetraenoic acid [extracellular] + ADP [cytosol] + H+ [cytosol] + Pi [cytosol]
   Genes: ABCA1

1502. MAR00436
   10,13,16-docosatriynoic acid [extracellular] -> 10,13,16-docosatriynoic acid [cytosol]
   Genes: SLC27A6 or FABP3 or SLC27A1 or CD36 or SLC27A3 or FABP2 or FABP1 or FABP7 or FABP5 or SLC27A4 or FABP6 or FABP4 or FABP12 or FABP9

1503. MAR00439
   10,13,16-docosatriynoic acid [cytosol] + ATP [cytosol] + H2O [cytosol] -> 10,13,16-docosatriynoic acid [extracellular] + ADP [cytosol] + H+ [cytosol] + Pi [cytosol]
   Genes: ABCA1

1504. MAR00392
   12,15,18,21-tetracosatetraenoic acid [extracellular] -> 12,15,18,21-tetracosatetraenoic acid [cytosol]
   Genes: SLC27A6 or FABP3 or SLC27A1 or CD36 or SLC27A3 or FABP2 or FABP1 or FABP7 or FABP5 or SLC27A4 or FABP6 or FABP4 or FABP12 or FABP9 Closed in the default model.

1505. MAR00395
   12,15,18,21-tetracosatetraenoic acid [cytosol] + ATP [cytosol] + H2O [cytosol] -> 12,15,18,21-tetracosatetraenoic acid [extracellular] + ADP [cytosol] + H+ [cytosol] + Pi [cytosol]
   Genes: ABCA1

1506. MAR00384
   13,16,19-docosatrienoic acid [extracellular] -> 13,16,19-docosatrienoic acid [cytosol]
   Genes: SLC27A6 or FABP3 or SLC27A1 or CD36 or SLC27A3 or FABP2 or FABP1 or FABP7 or FABP5 or SLC27A4 or FABP6 or FABP4 or FABP12 or FABP9 Closed in the default model.

1507. MAR00387
   13,16,19-docosatrienoic acid [cytosol] + ATP [cytosol] + H2O [cytosol] -> 13,16,19-docosatrienoic acid [extracellular] + ADP [cytosol] + H+ [cytosol] + Pi [cytosol]
   Genes: ABCA1

1508. MAR00232
   7-palmitoleic acid [extracellular] -> 7-palmitoleic acid [cytosol]
   Genes: SLC27A6 or FABP3 or SLC27A1 or CD36 or SLC27A3 or FABP2 or FABP1 or FABP7 or FABP5 or SLC27A4 or FABP6 or FABP4 or FABP12 or FABP9

1509. MAR00235
   7-palmitoleic acid [cytosol] + ATP [cytosol] + H2O [cytosol] -> 7-palmitoleic acid [extracellular] + ADP [cytosol] + H+ [cytosol] + Pi [cytosol]
   Genes: ABCA1

1510. MAR00300
   8,11-eicosadienoic acid [extracellular] -> 8,11-eicosadienoic acid [cytosol]
   Genes: SLC27A6 or FABP3 or SLC27A1 or CD36 or SLC27A3 or FABP2 or FABP1 or FABP7 or FABP5 or SLC27A4 or FABP6 or FABP4 or FABP12 or FABP9

1511. MAR00303
   8,11-eicosadienoic acid [cytosol] + ATP [cytosol] + H2O [cytosol] -> 8,11-eicosadienoic acid [extracellular] + ADP [cytosol] + H+ [cytosol] + Pi [cytosol]
   Genes: ABCA1

1512. MAR00296
   9-eicosenoic acid [extracellular] -> 9-eicosenoic acid [cytosol]
   Genes: SLC27A6 or FABP3 or SLC27A1 or CD36 or SLC27A3 or FABP2 or FABP1 or FABP7 or FABP5 or SLC27A4 or FABP6 or FABP4 or FABP12 or FABP9

1513. MAR00299
   9-eicosenoic acid [cytosol] + ATP [cytosol] + H2O [cytosol] -> 9-eicosenoic acid [extracellular] + ADP [cytosol] + H+ [cytosol] + Pi [cytosol]
   Genes: ABCA1

1514. MAR00244
   9-heptadecylenic acid [extracellular] -> 9-heptadecylenic acid [cytosol]
   Genes: SLC27A6 or FABP3 or SLC27A1 or CD36 or SLC27A3 or FABP2 or FABP1 or FABP7 or FABP5 or SLC27A4 or FABP6 or FABP4 or FABP12 or FABP9

1515. MAR00247
   9-heptadecylenic acid [cytosol] + ATP [cytosol] + H2O [cytosol] -> 9-heptadecylenic acid [extracellular] + ADP [cytosol] + H+ [cytosol] + Pi [cytosol]
   Genes: ABCA1

1516. MAR00412
   adrenic acid [extracellular] -> adrenic acid [cytosol]
   Genes: SLC27A6 or FABP3 or SLC27A1 or CD36 or SLC27A3 or FABP2 or FABP1 or FABP7 or FABP5 or SLC27A4 or FABP6 or FABP4 or FABP12 or FABP9

1517. MAR00415
   adrenic acid [cytosol] + ATP [cytosol] + H2O [cytosol] -> ADP [cytosol] + adrenic acid [extracellular] + H+ [cytosol] + Pi [cytosol]
   Genes: ABCA1

1518. MAR08944, EC 6.2.1.-
   adrenic acid [extracellular] + Na+ [extracellular] -> adrenic acid [cytosol] + Na+ [cytosol]
   Genes: SLC27A6 or SLC27A1 or SLC27A3 or SLC27A4 Closed in the default model.

1519. MAR00312
   behenic acid [extracellular] -> behenic acid [cytosol]
   Genes: SLC27A6 or FABP3 or SLC27A1 or CD36 or SLC27A3 or FABP2 or FABP1 or FABP7 or FABP5 or SLC27A4 or FABP6 or FABP4 or FABP12 or FABP9

1520. MAR00317
   ATP [cytosol] + behenic acid [cytosol] + H2O [cytosol] -> ADP [cytosol] + behenic acid [extracellular] + H+ [cytosol] + Pi [cytosol]
   Genes: ABCA1

1521. MAR00340
   cerotic acid [extracellular] -> cerotic acid [cytosol]
   Genes: SLC27A6 or FABP3 or SLC27A1 or CD36 or SLC27A3 or FABP2 or FABP1 or FABP7 or FABP5 or SLC27A4 or FABP6 or FABP4 or FABP12 or FABP9

1522. MAR00343
   ATP [cytosol] + cerotic acid [cytosol] + H2O [cytosol] -> ADP [cytosol] + cerotic acid [extracellular] + H+ [cytosol] + Pi [cytosol]
   Genes: ABCA1

1523. MAR00322
   cis-cetoleic acid [extracellular] -> cis-cetoleic acid [cytosol]
   Genes: SLC27A6 or FABP3 or SLC27A1 or CD36 or SLC27A3 or FABP2 or FABP1 or FABP7 or FABP5 or SLC27A4 or FABP6 or FABP4 or FABP12 or FABP9 Closed in the default model.

1524. MAR00325
   ATP [cytosol] + cis-cetoleic acid [cytosol] + H2O [cytosol] -> ADP [cytosol] + cis-cetoleic acid [extracellular] + H+ [cytosol] + Pi [cytosol]
   Genes: ABCA1

1525. MAR00318
   cis-erucic acid [extracellular] -> cis-erucic acid [cytosol]
   Genes: SLC27A6 or FABP3 or SLC27A1 or CD36 or SLC27A3 or FABP2 or FABP1 or FABP7 or FABP5 or SLC27A4 or FABP6 or FABP4 or FABP12 or FABP9

1526. MAR00321
   ATP [cytosol] + cis-erucic acid [cytosol] + H2O [cytosol] -> ADP [cytosol] + cis-erucic acid [extracellular] + H+ [cytosol] + Pi [cytosol]
   Genes: ABCA1

1527. MAR00292
   cis-gondoic acid [extracellular] -> cis-gondoic acid [cytosol]
   Genes: SLC27A6 or FABP3 or SLC27A1 or CD36 or SLC27A3 or FABP2 or FABP1 or FABP7 or FABP5 or SLC27A4 or FABP6 or FABP4 or FABP12 or FABP9

1528. MAR00295
   ATP [cytosol] + cis-gondoic acid [cytosol] + H2O [cytosol] -> ADP [cytosol] + cis-gondoic acid [extracellular] + H+ [cytosol] + Pi [cytosol]
   Genes: ABCA1

1529. Transport of 11-Cis-Eicosenoate, Active (MAR11577)
   ATP [cytosol] + cis-gondoic acid [extracellular] + H2O [cytosol] -> ADP [cytosol] + cis-gondoic acid [cytosol] + H+ [cytosol] + Pi [cytosol]
   Genes: SLC27A5 or SLC27A6 or SLC27A1 or SLC27A2 or SLC27A3 or SLC27A4
   Evidence: PMID 16868315, 17901542, 16357361, 17495600 Closed in the default model.

1530. MAR00258
   cis-vaccenic acid [extracellular] -> cis-vaccenic acid [cytosol]
   Genes: SLC27A6 or FABP3 or SLC27A1 or CD36 or SLC27A3 or FABP2 or FABP1 or FABP7 or FABP5 or SLC27A4 or FABP6 or FABP4 or FABP12 or FABP9

1531. MAR00261
   ATP [cytosol] + cis-vaccenic acid [cytosol] + H2O [cytosol] -> ADP [cytosol] + cis-vaccenic acid [extracellular] + H+ [cytosol] + Pi [cytosol]
   Genes: ABCA1

1532. MAR00376
   DHA [extracellular] -> DHA [cytosol]
   Genes: SLC27A6 or FABP3 or SLC27A1 or CD36 or SLC27A3 or FABP2 or FABP1 or FABP7 or FABP5 or SLC27A4 or FABP6 or FABP4 or FABP12 or FABP9

1533. MAR00379
   ATP [cytosol] + DHA [cytosol] + H2O [cytosol] -> ADP [cytosol] + DHA [extracellular] + H+ [cytosol] + Pi [cytosol]
   Genes: ABCA1

1534. MAR08945, EC 6.2.1.-
   DHA [extracellular] + Na+ [extracellular] -> DHA [cytosol] + Na+ [cytosol]
   Genes: SLC27A6 or SLC27A1 or SLC27A3 or SLC27A4 Closed in the default model.

1535. MAR00364
   DPA [extracellular] -> DPA [cytosol]
   Genes: SLC27A6 or FABP3 or SLC27A1 or CD36 or SLC27A3 or FABP2 or FABP1 or FABP7 or FABP5 or SLC27A4 or FABP6 or FABP4 or FABP12 or FABP9

1536. MAR00367
   ATP [cytosol] + DPA [cytosol] + H2O [cytosol] -> ADP [cytosol] + DPA [extracellular] + H+ [cytosol] + Pi [cytosol]
   Genes: ABCA1

1537. MAR00282
   eicosanoate [extracellular] -> eicosanoate [cytosol]
   Genes: SLC27A6 or FABP3 or SLC27A1 or CD36 or SLC27A3 or FABP2 or FABP1 or FABP7 or FABP5 or SLC27A4 or FABP6 or FABP4 or FABP12 or FABP9 Closed in the default model.

1538. MAR00287
   ATP [cytosol] + eicosanoate [cytosol] + H2O [cytosol] -> ADP [cytosol] + eicosanoate [extracellular] + H+ [cytosol] + Pi [cytosol]
   Genes: ABCA1

1539. MAR08942, EC 6.2.1.-
   eicosanoate [extracellular] + Na+ [extracellular] -> eicosanoate [cytosol] + Na+ [cytosol]
   Genes: SLC27A6 or SLC27A1 or SLC27A3 or SLC27A4 Closed in the default model.

1540. Uptake of Arachidate (MAR07807)
   ATP [cytosol] + CoA [cytosol] + eicosanoate [extracellular] -> AMP [cytosol] + eicosanoyl-CoA [cytosol] + PPi [cytosol]
   Evidence: PMID 10518211, 20086080, 12856180, 26635907 Closed in the default model.

1541. Fatty Acid Intracellular Transport (MAR00075)
   eicosanoyl-CoA [cytosol] <-> eicosanoyl-CoA [peroxisome]

1542. MAR00266
   elaidate [extracellular] -> elaidate [cytosol]
   Genes: SLC27A6 or FABP3 or SLC27A1 or CD36 or SLC27A3 or FABP2 or FABP1 or FABP7 or FABP5 or SLC27A4 or FABP6 or FABP4 or FABP12 or FABP9
   Evidence: PMID 12856180, 12883891, 11023036, 1554704, 18021224, 4553030, 793184, 8725559, 8781017, 12739169

1543. MAR00269
   ATP [cytosol] + elaidate [cytosol] + H2O [cytosol] -> ADP [cytosol] + elaidate [extracellular] + H+ [cytosol] + Pi [cytosol]
   Genes: ABCA1
   Evidence: PMID 16858612

1544. MAR00360
   EPA [extracellular] -> EPA [cytosol]
   Genes: SLC27A6 or FABP3 or SLC27A1 or CD36 or SLC27A3 or FABP2 or FABP1 or FABP7 or FABP5 or SLC27A4 or FABP6 or FABP4 or FABP12 or FABP9

1545. MAR00363
   ATP [cytosol] + EPA [cytosol] + H2O [cytosol] -> ADP [cytosol] + EPA [extracellular] + H+ [cytosol] + Pi [cytosol]
   Genes: ABCA1

1546. MAR02575
   EPA [cytosol] <-> EPA [peroxisome]

1547. MAR02564
   EPA [cytosol] <-> EPA [nucleus]

1548. MAR02585, EC 1.14.99.1
   EPA + H+ + NADPH + O2 -> (18R)-HEPE + H2O + NADP+  (cytosol)
   Genes: PTGS2 or PTGS1

1549. Transport (ATP-Dependent) into Extracellular Space (MAR11792), EC 3.6.3.44
   (18R)-HEPE [cytosol] + ATP [cytosol] + H2O [cytosol] -> ADP [cytosol] + H+ [cytosol] + Pi [cytosol] + (18R)-HEPE [extracellular]
   Genes: ABCC1 or ABCC4
   Evidence: PMID 18353444, 23945567

1550. MAR02569
   EPA [cytosol] <-> EPA [endoplasmic reticulum]

1551. MAR00308
   henicosanoic acid [extracellular] -> henicosanoic acid [cytosol]
   Genes: SLC27A6 or FABP3 or SLC27A1 or CD36 or SLC27A3 or FABP2 or FABP1 or FABP7 or FABP5 or SLC27A4 or FABP6 or FABP4 or FABP12 or FABP9

1552. MAR00311
   ATP [cytosol] + H2O [cytosol] + henicosanoic acid [cytosol] -> ADP [cytosol] + H+ [cytosol] + henicosanoic acid [extracellular] + Pi [cytosol]
   Genes: ABCA1

1553. MAR00187
   lauric acid [extracellular] -> lauric acid [cytosol]
   Genes: SLC27A6 or FABP3 or SLC27A1 or CD36 or SLC27A3 or FABP2 or FABP1 or FABP7 or FABP5 or SLC27A4 or FABP6 or FABP4 or FABP12 or FABP9
   Evidence: PMID 12856180, 12883891, 11023036, 1554704, 18021224, 4553030, 793184, 8725559, 8781017, 12739169 Closed in the default model.

1554. MAR00190
   ATP [cytosol] + H2O [cytosol] + lauric acid [cytosol] -> ADP [cytosol] + H+ [cytosol] + lauric acid [extracellular] + Pi [cytosol]
   Genes: CA12 or CA2 or CA9 or CA14 or CA6 or CA1 or NAE1 or CA3 or ABCA1 or AP1G1 or CA4 or CA7 or CA5B or CA5A or CA8 or CA13
   Evidence: PMID 16858612

1555. MAR00330
   lignocerate [extracellular] -> lignocerate [cytosol]
   Genes: SLC27A6 or FABP3 or SLC27A1 or CD36 or SLC27A3 or FABP2 or FABP1 or FABP7 or FABP5 or SLC27A4 or FABP6 or FABP4 or FABP12 or FABP9
   Evidence: PMID 12856180, 12883891, 11023036, 1554704, 18021224, 4553030, 793184, 8725559, 8781017, 12739169

1556. MAR00335
   ATP [cytosol] + H2O [cytosol] + lignocerate [cytosol] -> ADP [cytosol] + H+ [cytosol] + lignocerate [extracellular] + Pi [cytosol]
   Genes: ABCA1
   Evidence: PMID 16858612

1557. MAR08946, EC 6.2.1.-
   lignocerate [extracellular] + Na+ [extracellular] -> lignocerate [cytosol] + Na+ [cytosol]
   Genes: SLC27A6 or SLC27A1 or SLC27A3 or SLC27A4 Closed in the default model.

1558. Lignocerate Transport by FATP (MAR09894)
   ATP [cytosol] + CoA [cytosol] + lignocerate [extracellular] -> AMP [cytosol] + PPi [cytosol] + tetracosanoyl-CoA [cytosol]
   Genes: SLC27A1 or SLC27A2

1559. MAR03019
   tetracosanoyl-CoA [cytosol] <-> tetracosanoyl-CoA [peroxisome]
   Genes: ABCD1

1560. Transport of Lignocericyl Coenzyme A from Cytosol to Peroxisome. (MAR06596)
   ATP [cytosol] + H2O [cytosol] + tetracosanoyl-CoA [cytosol] -> ADP [cytosol] + H+ [cytosol] + Pi [cytosol] + tetracosanoyl-CoA [peroxisome]
   Genes: ABCD1 and ABCD2
   Evidence: PMID 17039367, 11248239, 18854420 Closed in the default model.

1561. MAR00396
   linoleate [extracellular] -> linoleate [cytosol]
   Genes: SLC27A6 or FABP3 or SLC27A1 or CD36 or SLC27A3 or FABP2 or FABP1 or FABP7 or FABP5 or SLC27A4 or FABP6 or FABP4 or FABP12 or FABP9
   Evidence: PMID 12883891, 12856180, 11023036, 1554704, 18021224, 4553030, 793184, 8725559, 8781017, 12739169

1562. MAR00399
   ATP [cytosol] + H2O [cytosol] + linoleate [cytosol] -> ADP [cytosol] + H+ [cytosol] + linoleate [extracellular] + Pi [cytosol]
   Genes: ABCA1
   Evidence: PMID 16858612

1563. Uptake of Linoleic Acid (MAR07152)
   ATP [cytosol] + CoA [cytosol] + linoleate [extracellular] -> AMP [cytosol] + linoleoyl-CoA [cytosol] + PPi [cytosol]
   Genes: SLC27A4
   Evidence: PMID 10518211, 20086080, 12856180, 26635907

1564. MAR03013
   ATP [cytosol] + H2O [cytosol] + linoleoyl-CoA [cytosol] -> ADP [cytosol] + H+ [cytosol] + linoleoyl-CoA [peroxisome] + Pi [cytosol]
   Genes: IDH3G or PDZD4 or ABCD1 or SLC6A8 or PNCK or DUSP9 or SSR4 or SRPK3 or BCAP31 or PLXNB3 or L1CAM
   Evidence: PMID 18619829

1565. Transport Reaction (MAR02331), EC 2.3.1.15
   linoleoyl-CoA [cytosol] -> linoleoyl-CoA [endoplasmic reticulum]
   Evidence: PMID 17466261 Closed in the default model.

1566. MAR00236
   margaric acid [extracellular] -> margaric acid [cytosol]
   Genes: SLC27A6 or FABP3 or SLC27A1 or CD36 or SLC27A3 or FABP2 or FABP1 or FABP7 or FABP5 or SLC27A4 or FABP6 or FABP4 or FABP12 or FABP9

1567. MAR00239
   ATP [cytosol] + H2O [cytosol] + margaric acid [cytosol] -> ADP [cytosol] + H+ [cytosol] + margaric acid [extracellular] + Pi [cytosol]
   Genes: ABCA1

1568. MAR00304
   mead acid [extracellular] -> mead acid [cytosol]
   Genes: SLC27A6 or FABP3 or SLC27A1 or CD36 or SLC27A3 or FABP2 or FABP1 or FABP7 or FABP5 or SLC27A4 or FABP6 or FABP4 or FABP12 or FABP9 Closed in the default model.

1569. MAR00307
   ATP [cytosol] + H2O [cytosol] + mead acid [cytosol] -> ADP [cytosol] + H+ [cytosol] + mead acid [extracellular] + Pi [cytosol]
   Genes: ABCA1

1570. MAR00195
   myristic acid [extracellular] -> myristic acid [cytosol]
   Genes: SLC27A6 or FABP3 or SLC27A1 or CD36 or SLC27A3 or FABP2 or FABP1 or FABP7 or FABP5 or SLC27A4 or FABP6 or FABP4 or FABP12 or FABP9
   Evidence: PMID 12856180, 12883891, 11023036, 1554704, 18021224, 4553030, 793184, 8725559, 8781017, 12739169

1571. MAR00198
   ATP [cytosol] + H2O [cytosol] + myristic acid [cytosol] -> ADP [cytosol] + H+ [cytosol] + myristic acid [extracellular] + Pi [cytosol]
   Genes: ABCA1
   Evidence: PMID 16858612

1572. Uptake of Hexadecanoate (MAR08996)
   ATP [cytosol] + CoA [cytosol] + myristic acid [extracellular] -> AMP [cytosol] + myristoyl-CoA [cytosol] + PPi [cytosol]
   Evidence: PMID 10518211, 20086080, 12856180, 26635907 Closed in the default model.

1573. MAR00017
   SMCFA-blood-pool -> 0.125 butyrate + 0.125 decanoic acid + 0.125 heptylic acid + 0.125 hexanoic acid + 0.125 nonanoic acid + 0.125 octanoic acid + 0.125 undecylic acid + 0.125 valeric acid  (extracellular) Closed in the default model.

1574. MAR00179
   decanoic acid [extracellular] <-> decanoic acid [cytosol]
   Genes: SLC27A6 or FABP3 or SLC27A1 or CD36 or SLC27A3 or FABP2 or FABP1 or FABP7 or FABP5 or SLC27A4 or FABP6 or FABP4 or FABP12 or FABP9
   Evidence: PMID 12856180, 12883891, 11023036, 1554704, 18021224, 4553030, 793184, 8725559, 8781017, 12739169

1575. ATP-Binding Cassette (ABC) Tcdb:3.A.1.211.1 (MAR02386), EC 1.3.1.27
   ATP [cytosol] + decanoic acid [cytosol] + H2O [cytosol] -> ADP [cytosol] + decanoic acid [extracellular] + H+ [cytosol] + Pi [cytosol]
   Genes: ABCA1
   Evidence: PMID 16858612

1576. MAR00170
   heptylic acid [extracellular] -> heptylic acid [cytosol]
   Genes: SLC27A6 or FABP3 or SLC27A1 or CD36 or SLC27A3 or FABP2 or FABP1 or FABP7 or FABP5 or SLC27A4 or FABP6 or FABP4 or FABP12 or FABP9 Closed in the default model.

1577. MAR00167
   hexanoic acid [extracellular] <-> hexanoic acid [cytosol]
   Genes: SLC27A6 or FABP3 or SLC27A1 or CD36 or SLC27A3 or FABP2 or FABP1 or FABP7 or FABP5 or SLC27A4 or FABP6 or FABP4 or FABP12 or FABP9

1578. MAR00176
   nonanoic acid [extracellular] -> nonanoic acid [cytosol]
   Genes: SLC27A6 or FABP3 or SLC27A1 or CD36 or SLC27A3 or FABP2 or FABP1 or FABP7 or FABP5 or SLC27A4 or FABP6 or FABP4 or FABP12 or FABP9 Closed in the default model.

1579. MAR00173
   octanoic acid [extracellular] <-> octanoic acid [cytosol]
   Genes: SLC27A6 or FABP3 or SLC27A1 or CD36 or SLC27A3 or FABP2 or FABP1 or FABP7 or FABP5 or SLC27A4 or FABP6 or FABP4 or FABP12 or FABP9

1580. MAR00183
   undecylic acid [extracellular] -> undecylic acid [cytosol]
   Genes: SLC27A6 or FABP3 or SLC27A1 or CD36 or SLC27A3 or FABP2 or FABP1 or FABP7 or FABP5 or SLC27A4 or FABP6 or FABP4 or FABP12 or FABP9 Closed in the default model.

1581. MAR00164
   valeric acid [extracellular] <-> valeric acid [cytosol]
   Genes: SLC27A6 or FABP3 or SLC27A1 or CD36 or SLC27A3 or FABP2 or FABP1 or FABP7 or FABP5 or SLC27A4 or FABP6 or FABP4 or FABP12 or FABP9

1582. MAR00440
   phytanic acid [extracellular] -> phytanic acid [cytosol]

1583. MAR03478
   phytanic acid [cytosol] -> phytanic acid [peroxisome]

1584. MAR00470
   ATP [cytosol] + bile-PC pool [cytosol] + H2O [cytosol] -> ADP [cytosol] + bile-PC pool [extracellular] + H+ [cytosol] + Pi [cytosol]
   Genes: ABCB4
   Evidence: PMID 12663868, 16622704, 17404808 Closed in the default model.

1585. MAR00770
   glucosylceramide pool [cytosol] <-> glucosylceramide pool [extracellular]
   Genes: GLTP

1586. Endocytosis of Glucosylceramide (MAR12055)
   ATP [Golgi apparatus] + glucosylceramide pool [extracellular] + H2O [Golgi apparatus] -> ADP [Golgi apparatus] + glucosylceramide pool [Golgi apparatus] + H+ [Golgi apparatus] + Pi [Golgi apparatus] Closed in the default model.

1587. Vesicle Transport of Glucosylceramide from Golgi to Extracellular (MAR12054)
   glucosylceramide pool [Golgi apparatus] -> glucosylceramide pool [extracellular] Closed in the default model.

1588. Endocytosis of Glucosylceramide (MAR12056)
   ATP [lysosome] + glucosylceramide pool [extracellular] + H2O [lysosome] -> ADP [lysosome] + glucosylceramide pool [lysosome] + H+ [lysosome] + Pi [lysosome] Closed in the default model.

1589. MAR00782
   sphingosine-1-phosphate [cytosol] <-> sphingosine-1-phosphate [extracellular]

1590. MAR03858
   D-lactate [extracellular] + H+ [extracellular] -> D-lactate [cytosol] + H+ [cytosol]
   Genes: SLC16A8 or SLC16A6 or SLC16A7 or SLC16A3 or SLC16A1 or SLC16A4 or SLC16A5

1591. MAR08513
   D-lactate [cytosol] + H+ [cytosol] <-> D-lactate [mitochondria] + H+ [mitochondria]
   Genes: SLC16A1

1592. MAR03959
   O2- [cytosol] <-> O2- [extracellular]

1593. MAR03964
   ATP + H2O -> ADP + H+ + Pi  (cytosol) Closed in the default model.

1594. MAR04062
   pyridoxal [cytosol] <-> pyridoxal [extracellular]
   Evidence: PMID 14977409, 4469603

1595. MAR04063
   pyridoxal-phosphate [cytosol] <-> pyridoxal-phosphate [extracellular]
   Evidence: PMID 14977409

1596. MAR04249
   xanthurenate [cytosol] <-> xanthurenate [extracellular]
   Evidence: PMID 18124509, 6027578

1597. MAR04432
   methylimidazoleacetic acid [cytosol] <-> methylimidazoleacetic acid [extracellular]

1598. MAR04847
   adenine [cytosol] <-> adenine [extracellular]
   Genes: SLC29A2
   Evidence: PMID 12838422, 168203, 3728675, 8438778, 12006583, 14747464, 16595656, 17187757, 17279066, 6778226, 7479738, 7419607, 1260500

1599. MAR04848
   hypoxanthine [cytosol] <-> hypoxanthine [extracellular]
   Genes: SLC29A2
   Evidence: PMID 12838422, 168203, 3728675, 8438778, 12006583, 14747464, 16595656, 17187757, 17279066, 6778226, 7479738, 7419607, 1260500

1600. MAR04873
   NH3 [cytosol] -> NH3 [extracellular]
   Genes: RHAG
   Evidence: PMID 3888072 Closed in the default model.

1601. MAR04882
   uracil [cytosol] <-> uracil [extracellular]
   Genes: SLC29A2
   Evidence: PMID 12838422, 168203, 3728675, 8438778, 12006583, 14747464, 16595656, 17187757, 17279066, 6778226, 7479738, 7419607, 1260500

1602. MAR04885
   H2O [cytosol] -> H2O [extracellular]
   Genes: AQP6 or SLC5A1 or AQP8 or AQP10 or AQP5 or AQP7 or AQP3 or AQP2 or AQP4 or AQP1 or AQP7B
   Evidence: PMID 3888072, 4684694 Closed in the default model.

1603. MAR04896
   O2 [cytosol] -> O2 [extracellular] Closed in the default model.

1604. MAR04910
   3 Na+ [extracellular] + Pi [extracellular] -> 3 Na+ [cytosol] + Pi [cytosol]
   Genes: SLC17A2 or SLC17A3 or SLC17A1 or SLC34A1 or SLC17A4 or SLC34A2
   Evidence: PMID 12750889, 12759754, 12806205, 12811560 Closed in the default model.

1605. MAR04911
   3 Na+ [extracellular] + 2 Pi [extracellular] -> 3 Na+ [cytosol] + 2 Pi [cytosol]
   Genes: SLC20A1 or SLC20A2 Closed in the default model.

1606. MAR04912
   2 Na+ [extracellular] + Pi [extracellular] -> 2 Na+ [cytosol] + Pi [cytosol]
   Genes: SLC20A1 or SLC20A2 or SLC34A3 Closed in the default model.

1607. MAR04919
   CO2 [cytosol] <-> CO2 [extracellular]
   Evidence: PMID 3888072, 911815

1608. MAR04938
   3 Na+ [extracellular] + succinate [extracellular] -> 3 Na+ [cytosol] + succinate [cytosol]
   Genes: SLC13A3
   Evidence: PMID 12739168, 12915942

1609. MAR04939
   2 Na+ [extracellular] + succinate [extracellular] -> 2 Na+ [cytosol] + succinate [cytosol]
   Genes: SLC13A2 Closed in the default model.

1610. MAR04947
   UTP [cytosol] <-> UTP [extracellular]
   Evidence: PMID 179827, 9305892

1611. MAR04948
   acetaldehyde [cytosol] <-> acetaldehyde [extracellular]

1612. MAR04949
   urea [cytosol] <-> urea [extracellular]
   Genes: AQP9 or SLC14A2 or SLC14A1
   Evidence: PMID 10505683, 10747366, 11546670, 12571750, 12856182, 8514890, 9124577

1613. MAR04969
   nicotinamide [cytosol] <-> nicotinamide [extracellular]
   Evidence: PMID 17928533

1614. MAR04980
   thymine [cytosol] <-> thymine [extracellular]
   Genes: SLC29A2
   Evidence: PMID 12838422, 168203, 3728675, 8438778, 12006583, 14747464, 16595656, 17187757, 17279066, 6778226, 7479738, 7419607, 1260500

1615. MAR04985
   guanine [cytosol] -> guanine [extracellular]
   Genes: SLC29A2
   Evidence: PMID 12838422, 168203, 3728675, 8438778, 12006583, 14747464, 16595656, 17187757, 17279066, 6778226, 7479738, 7419607, 1260500 Closed in the default model.

1616. MAR04990
   H2S [cytosol] <-> H2S [extracellular]

1617. MAR04993
   pyridoxine [cytosol] <-> pyridoxine [extracellular]
   Evidence: PMID 14977409

1618. MAR04994
   spermidine [cytosol] <-> spermidine [extracellular]
   Genes: SLC22A1
   Evidence: PMID 1526979

1619. MAR04996
   glucosamine [extracellular] -> glucosamine [cytosol]
   Genes: SLC2A1 or SLC2A2 or SLC2A4
   Evidence: PMID 12750891

1620. MAR05000
   ethanol [cytosol] <-> ethanol [extracellular]

1621. MAR05002
   ribitol [cytosol] <-> ribitol [extracellular]
   Evidence: PMID 15234337

1622. MAR05005
   bilirubin [extracellular] + Na+ [extracellular] -> bilirubin [cytosol] + Na+ [cytosol]
   Genes: CP
   Evidence: PMID 11023036, 1554704, 18021224, 4553030, 8725559 Closed in the default model.

1623. MAR05009
   NO [cytosol] <-> NO [extracellular]

1624. MAR05010
   pyridoxamine [cytosol] <-> pyridoxamine [extracellular]
   Evidence: PMID 14977409

1625. MAR05011
   methylglyoxal [cytosol] <-> methylglyoxal [extracellular]

1626. MAR05020
   D-3-amino-isobutanoate [cytosol] -> D-3-amino-isobutanoate [extracellular]

1627. MAR05023
   NH4+ [cytosol] -> NH4+ [extracellular]
   Genes: RHAG Closed in the default model.

1628. MAR05198
   albumin [cytosol] -> albumin [extracellular]
   Evidence: PMID 15843442, 2396980, 3578517, 9160046 Closed in the default model.

1629. MAR05197
   albumin [extracellular] -> albumin [lysosome]
   Evidence: PMID 15843442, 2396980, 3578517, 9160046 Closed in the default model.

1630. MAR05200
   antichymotrypsin [cytosol] -> antichymotrypsin [extracellular] Closed in the default model.

1631. MAR05199
   antichymotrypsin [extracellular] -> antichymotrypsin [lysosome] Closed in the default model.

1632. MAR05202
   antitrypsin [cytosol] -> antitrypsin [extracellular]
   Evidence: PMID 12023832, 15843442, 2396980, 3578517, 7544533, 9160046 Closed in the default model.

1633. MAR05201
   antitrypsin [extracellular] -> antitrypsin [lysosome]
   Evidence: PMID 12023832, 15843442, 2396980, 3578517, 7544533, 9160046 Closed in the default model.

1634. MAR05206
   apoA1 [cytosol] -> apoA1 [extracellular]
   Evidence: PMID 15976321, 16680030 Closed in the default model.

1635. MAR05204
   apoA1 [extracellular] -> apoA1 [lysosome]
   Evidence: PMID 12006608 Closed in the default model.

1636. MAR05213
   fibrinogen [cytosol] -> fibrinogen [extracellular]
   Evidence: PMID 10766195, 11460506, 18676163, 2695254 Closed in the default model.

1637. MAR05212
   fibrinogen [extracellular] -> fibrinogen [lysosome]
   Evidence: PMID 10766195, 11460506, 18676163, 2695254 Closed in the default model.

1638. MAR05215
   haptoglobin [cytosol] -> haptoglobin [extracellular] Closed in the default model.

1639. MAR05214
   haptoglobin [extracellular] -> haptoglobin [lysosome] Closed in the default model.